reduced_model_S27 (LewisLabUCSD/iCHO3K): GLYCOSPHINGOLIPID METABOLISM
Organism: an organism or community that the file does not name
45 reactions and 61 genes.

reaction | equation | compartment | EC | gene rule | PMID
PCOREM3terg: pcorem3 transport | (galnac)1 (glcnac)1 (man)1 (ser/thr)1-Phosphate [endoplasmic reticulum] → (galnac)1 (glcnac)1 (man)1 (ser/thr)1-Phosphate [Golgi apparatus] | several | - | Sar1b or (Sar1a and Sec13 and Sec31a) or (Sec31b and Sec23a) or (Sec23b and Sec24c) or Sec24a or Sec24b or Sec24d | -
POCDPRBTLTg: protein-O-mannose CDP-ribitoltransferase | (galnac)1 (glcnac)1 (man)1 (ser/thr)1-Phosphate + cdp-ribitol → rbtlpgalnmser + CDP | Golgi apparatus | - | Fktn | -
POCDPRBTLT2g: protein-O-mannose CDP-ribitoltransferase | cdp-ribitol + rbtlpgalnmser → CDP + rbtlprbtlpgalnmser | Golgi apparatus | - | LOC113837384 | -
POXYLTg: UDP-D-Xylose:Ribitol-5-Phosphate Beta1,4-Xylosyltransferase | udp-d-xylose + rbtlprbtlpgalnmser → udp c9h11n2o12p2 + xylrbtlprbtlpgalnmser | Golgi apparatus | - | Rxylt1 | -
POGLCNACTg: UDP-GlcNAc:BetaGal Beta-1,3-N-Acetylglucosaminyltransferase | udp-n-acetyl-d-glucosamine + xylrbtlprbtlpgalnmser → udp c9h11n2o12p2 + nxylrbtlprbtlpgalnmser | Golgi apparatus | - | B3gnt2 or B3gnt4 or B3gnt3 | -
LARGEg: LARGE Xylosyl- And Glucuronyltransferase | nxylrbtlprbtlpgalnmser + udp-d-xylose → udp c9h11n2o12p2 + alpha dystroglycan | Golgi apparatus | - | Large1 or Large2 | -
HMR_0792: Galactosylceramide Sulfotransferase | d-galactosyl-n-acylsphingosine + 3'-phosphoadenosine 5'-phosphosulfate; (2r,3s,4r,5r)-5-(6-amino-9h-purin-9-yl)-4-hydroxy-2-({[(sulfonatooxy)phosphinato]oxy}methyl)oxolan-3-yl phosphate → H+ + sulfatide galactocerebroside + adenosine 3',5'-bismonophosphate | lysosome | - | Gal3st1 | -
HMR_0793: Galactosylceramidase | h2o + d-galactosyl-n-acylsphingosine → d-glucose + n-acylsphingosine | lysosome | - | Galc | -
HMR_0817: Beta-Galactoside Alpha-2, 3-Sialyltransferase | cmp-n-acetylneuraminate + gibberellin a1(1-) → H+ + cmp c9h12n3o8p + gm1b | cytosol | - | LOC113830741 or St3gal4 or St3gal2 | -
HMR_0823: HMR 0823 | cmp-n-acetylneuraminate + gm1b → H+ + cmp c9h12n3o8p + n-acetylneuraminosyl-d-galactosyl-n-acetyl-d-galactosaminyl-(n-acetylneuraminosyl)-d-galactosyl-d-glucosylceramide dianion | cytosol | - | St6galnac5 or St6galnac4 or St6galnac6 or St6galnac3 | -
HMR_0819: Beta-Galactosidase | h2o + gibberellin a1(1-) → d-galactose + gibberellin a2 | cytosol | - | Lct or Glb1l or Glb1 | -
HMR_0821: Beta-N-Acetylhexosaminidase | h2o + gibberellin a2 → n-acetyl-d-galactosamine + galactosyl glucosyl ceramide | cytosol | - | (LOC100756663 or LOC100756951 or LOC100766960) and Hexd and Hexa | -
HMR_0824: Lactosylceramide Alpha-2, 3-Sialyltransferase | cmp-n-acetylneuraminate + galactosyl glucosyl ceramide → H+ + cmp c9h12n3o8p + alpha-n-acetylneuraminosyl-(2->3)-beta-d-galactosyl-(1->4)-beta-d-glucosylceramide(1-); gm3 | cytosol | - | St3gal5 | -
HMR_0825: Exo-Alpha-Sialidase | h2o + alpha-n-acetylneuraminosyl-(2->3)-beta-d-galactosyl-(1->4)-beta-d-glucosylceramide(1-); gm3 → n-acetylneuraminate + galactosyl glucosyl ceramide | cytosol | - | Neu2 or Neu3 or Neu4 or Neu1 | -
GapFill-R04018 | n-acetylneuraminate + d-galactosyl-n-acylsphingosine ⇌ h2o + gm4-pool | cytosol | - | Neu3 or Neu2 or Neu1 or Neu4 | -
HMR_0859: Lactosylceramide 1, 3-N-Acetyl-Beta-D-Glucosaminyltransferase | udp-n-acetyl-d-glucosamine + galactosyl glucosyl ceramide → H+ + udp c9h11n2o12p2 + lactotriaosylceramide | cytosol | - | B3gnt5 | -
HMR_0875: HMR 0875 | udpgalactose + lactotriaosylceramide → H+ + udp c9h11n2o12p2 + paragloboside | cytosol | - | B4galt1 or B4galt2 or B4galt4 or B4galt3 | -
HMR_0889: N-Acetyllactosaminide Beta-1, 3-N-Acetylglucosaminyltransferase | udp-n-acetyl-d-glucosamine + paragloboside → H+ + udp c9h11n2o12p2 + nlc5cer | cytosol | - | B3gnt2 or B4gat1 or B3gnt4 or B3gnt3 | -
HMR_0890: HMR 0890 | udpgalactose + nlc5cer → H+ + udp c9h11n2o12p2 + nLc6Cer | cytosol | - | B4galt1 or B4galt2 or B4galt4 or B4galt3 | -
HMR_0898 | gdp-l-fucose + nLc6Cer → H+ + gdp c10h12n5o11p2 + vi2fuc-nlc6 | cytosol | - | Fut1 or LOC113836307 | -
HMR_0901: Fucosylgalactoside 3-Alpha-Galactosyltransferase | udpgalactose + vi2fuc-nlc6 → H+ + udp c9h11n2o12p2 + (gal)4 (glc)1 (glcnac)2 (lfuc)1 (cer)1 (14) | cytosol | - | Abo or Abo | -
HMR_0827: (N-Acetylneuraminyl)-Galactosylglucosylceramide N-Acetylgalactosaminyltransferase | udp-n-acetyl-d-galactosamine + alpha-n-acetylneuraminosyl-(2->3)-beta-d-galactosyl-(1->4)-beta-d-glucosylceramide(1-); gm3 → H+ + udp c9h11n2o12p2 + n-acetyl-beta-d-galactosaminyl-(1->4)-[alpha-n-acetylneuraminosyl-(2->3)]-beta-d-galactosyl-beta-d-glucosyl-(1<->1)-ceramide anion | cytosol | - | B4galnt1 | -
HMR_0828: Beta-N-Acetylhexosaminidase | h2o + n-acetyl-beta-d-galactosaminyl-(1->4)-[alpha-n-acetylneuraminosyl-(2->3)]-beta-d-galactosyl-beta-d-glucosyl-(1<->1)-ceramide anion → n-acetyl-d-galactosamine + alpha-n-acetylneuraminosyl-(2->3)-beta-d-galactosyl-(1->4)-beta-d-glucosylceramide(1-); gm3 | cytosol | - | LOC100756663 or LOC100756951 or LOC100766960 or Hexd or Hexa | -
HMR_0841: Alpha-N-Acetylneuraminate Alpha-2, 8-Sialyltransferase | cmp-n-acetylneuraminate + alpha-n-acetylneuraminosyl-(2->3)-beta-d-galactosyl-(1->4)-beta-d-glucosylceramide(1-); gm3 → H+ + cmp c9h12n3o8p + gd3 | cytosol | - | St8sia1 | -
HMR_0855: Alpha-N-Acetylneuraminate Alpha-2, 8-Sialyltransferase | cmp-n-acetylneuraminate + gd3 → H+ + cmp c9h12n3o8p + gt3 | cytosol | - | St8sia5 or St8sia1 | -
HMR_0851: Alpha-N-Acetylneuraminate Alpha-2, 8-Sialyltransferase | cmp-n-acetylneuraminate + n-acetyl-beta-d-galactosaminyl-(1->4)-[alpha-n-acetylneuraminosyl-(2->3)]-beta-d-galactosyl-beta-d-glucosyl-(1<->1)-ceramide anion → H+ + cmp c9h12n3o8p + gd2 | cytosol | - | St8sia1 | -
HMR_0843: Ganglioside Galactosyltransferase | udpgalactose + gd2 → H+ + udp c9h11n2o12p2 + gd1b | cytosol | - | B3galt4 or B3galt4 | -
HMR_0844: Beta-Galactoside Alpha-2, 3-Sialyltransferase | cmp-n-acetylneuraminate + gd1b → H+ + cmp c9h12n3o8p + gt1b | cytosol | - | LOC113830741 or St3gal4 or St3gal2 | -
HMR_0846: HMR 0846 | cmp-n-acetylneuraminate + gt1b → H+ + cmp c9h12n3o8p + gq1b | cytosol | - | St8sia5 | -
HMR_0847: Exo-Alpha-Sialidase | h2o + gq1b → n-acetylneuraminate + gt1b | cytosol | - | Neu2 or Neu3 or Neu1 | -
HMR_0849: Lactosylceramide Alpha-2, 3-Sialyltransferase | cmp-n-acetylneuraminate + gibberellin a2 → H+ + cmp c9h12n3o8p + n-acetyl-beta-d-galactosaminyl-(1->4)-[alpha-n-acetylneuraminosyl-(2->3)]-beta-d-galactosyl-beta-d-glucosyl-(1<->1)-ceramide anion | cytosol | - | LOC113836690 or St3gal5 | -
HMR_0820: Lactosylceramide Alpha-2, 3-Sialyltransferase | cmp-n-acetylneuraminate + gibberellin a1(1-) → H+ + cmp c9h12n3o8p + ganglioside gm1 | cytosol | - | St3gal5 | -
HMR_0830: Beta-Galactosidase | h2o + ganglioside gm1 → d-galactose + n-acetyl-beta-d-galactosaminyl-(1->4)-[alpha-n-acetylneuraminosyl-(2->3)]-beta-d-galactosyl-beta-d-glucosyl-(1<->1)-ceramide anion | cytosol | - | Lct or Glb1l or Glb1 | -
HMR_0837: Beta-Galactoside Alpha-2, 3-Sialyltransferase | cmp-n-acetylneuraminate + ganglioside gm1 → H+ + cmp c9h12n3o8p + n-acetylneuraminosyl-d-galactosyl-n-acetyl-d-galactosaminyl-(n-acetylneuraminosyl)-d-galactosyl-d-glucosylceramide dianion | cytosol | - | LOC113830741 or St3gal4 or St3gal2 | -
RE2677C: RE2677 | n-acylsphingosine + udpgalactose → H+ + udp c9h11n2o12p2 + d-galactosyl-n-acylsphingosine | cytosol | - | - | -
RE2677G: RE2677 | udpgalactose + n-acylsphingosine → H+ + udp c9h11n2o12p2 + d-galactosyl-n-acylsphingosine | Golgi apparatus | - | LOC100757466 | -
HMR_0803: Alpha-Galactosidase | h2o + trihexosyl ceramide → d-galactose + galactosyl glucosyl ceramide | cytosol | - | Gla | -
HMR_0805: Globotriaosylceramide 3-Beta-N-Acetylgalactosaminyltransferase | trihexosyl ceramide + udp-n-acetyl-d-galactosamine → H+ + udp c9h11n2o12p2 + globoside | cytosol | - | B3galnt1 | -
HMR_0807: Beta-N-Acetylhexosaminidase | h2o + globoside → n-acetyl-d-galactosamine + trihexosyl ceramide | cytosol | - | LOC100756663 or LOC100756951 or LOC100766960 or Hexd or Hexa | -
HMR_0810: Globoside Alpha-N-Acetylgalactosaminyltransferase | globoside + udp-n-acetyl-d-galactosamine → H+ + udp c9h11n2o12p2 + n-acetyl-d-galactosaminyl-n-acetyl-d-galactosaminyl-1,3-d-galactosyl-1,4-d-galactosyl-1,4-d-glucosylceramide | cytosol | - | Gbgt1 | -
HMR_0811: Alpha-N-Acetylgalactosaminidase | h2o + n-acetyl-d-galactosaminyl-n-acetyl-d-galactosaminyl-1,3-d-galactosyl-1,4-d-galactosyl-1,4-d-glucosylceramide → n-acetyl-d-galactosamine + globoside | cytosol | - | Naga | -
HMR_0806: Globotriaosylceramide 3-Beta-N-Acetylgalactosaminyltransferase | udp-n-acetyl-d-galactosamine + trihexosyl ceramide → H+ + udp c9h11n2o12p2 + globoside | lysosome | - | B3galnt1 | -
HMR_0808: Beta-N-Acetylhexosaminidase | h2o + globoside → n-acetyl-d-galactosamine + trihexosyl ceramide | lysosome | - | LOC100756663 or LOC100756951 or LOC100766960 or Hexd or Hexa | -
HMR_0835: HMR 0835 | gm2a + n-acetyl-beta-d-galactosaminyl-(1->4)-[alpha-n-acetylneuraminosyl-(2->3)]-beta-d-galactosyl-beta-d-glucosyl-(1<->1)-ceramide anion → gm2a:gm2-ganglioside | lysosome | - | Gm2a | -
HMR_0836: Beta-N-Acetylhexosaminidase | h2o + gm2a:gm2-ganglioside → gm2a + n-acetyl-d-galactosamine + alpha-n-acetylneuraminosyl-(2->3)-beta-d-galactosyl-(1->4)-beta-d-glucosylceramide(1-); gm3 | lysosome | - | LOC100756663 or LOC100756951 or LOC100766960 or Hexd or Hexa | -

Genes: Large1, Large2, Sar1b, Sar1a, Sec13, Sec31a, Sec31b, Sec23a, Sec23b, Sec24c, Sec24a, Sec24b, Sec24d, LOC113837384, Fktn, B3gnt2, B3gnt4, B3gnt3, Rxylt1, Neu3, Neu2, Neu1, Neu4, Gal3st1, Galc, Gla, B3galnt1, LOC100756663, LOC100756951, LOC100766960, Hexd, Hexa, Gbgt1, Naga, LOC113830741, St3gal4, St3gal2, Lct, Glb1l, Glb1, St3gal5, St6galnac5, St6galnac4, St6galnac6, St6galnac3, B4galnt1, Gm2a, St8sia1, B3galt4, St8sia5, LOC113836690, B3gnt5, B4galt1, B4galt2, B4galt4, B4galt3, B4gat1, Fut1, LOC113836307, Abo, LOC100757466